# Sulfoquinovose metabolism - Agrobacterium sp. CGMCC 11546
KEGG pathway agrc00566
Organism: Agrobacterium sp. CGMCC 11546 (Prokaryotes > Bacteria > Alphaproteobacteria > Agrobacterium)
Genes are placed on KEGG's reference pathway by orthology. The organism may not use every step.
Only part of this genome's gene assignments is listed here.

[Reactions]
6-Dehydro-D-glucose => D-Glucose. D-Glucose + NADP+ <=> 6-Dehydro-D-glucose + NADPH + H+ (R12997, EC 1.1.1.432). Catalysed by 6-dehydroglucose reductase: GSF67_22735.
(2R)-3-Sulfolactate <=> 3-Sulfopyruvate. (2R)-3-Sulfolactate + NAD+ <=> 3-Sulfopyruvate + NADH + H+ (R07136, EC 1.1.1.37). Catalysed by malate dehydrogenase: mdh (GSF67_12825).
